# Cardiolipin Biosynthesis CL(10:0/13:0/18:0/19:0) (PW178777)

Organism: Homo sapiens
Category: Metabolic

## Summary
Cardiolipin (CL) is an important component of the inner mitochondrial membrane where it constitutes about 20% of the total lipid composition. It is essential for the optimal function of numerous enzymes that are involved in mitochondrial energy metabolism (Wikipedia). Cardiolipin biosynthesis occurs mainly in the mitochondria, but there also exists an alternative synthesis route for CDP-diacylglycerol that takes place in the endoplasmic reticulum. This second route may supplement this pathway. All membrane-localized enzymes are coloured dark green in the image. First, dihydroxyacetone phosphate (or glycerone phosphate) from glycolysis is used by the cytosolic enzyme glycerol-3-phosphate dehydrogenase [NAD(+)] to synthesize sn-glycerol 3-phosphate. Second, the mitochondrial outer membrane enzyme glycerol-3-phosphate acyltransferase esterifies an acyl-group to the sn-1 position of sn-glycerol 3-phosphate to form 1-acyl-sn-glycerol 3-phosphate (lysophosphatidic acid or LPA). Third, the enzyme 1-acyl-sn-glycerol-3-phosphate acyltransferase converts LPA into phosphatidic acid (PA or 1,2-diacyl-sn-glycerol 3-phosphate) by esterifying an acyl-group to the sn-2 position of the glycerol backbone. PA is then transferred to the inner mitochondrial membrane to continue cardiolipin synthesis. Fourth, magnesium-dependent phosphatidate cytidylyltransferase catalyzes the conversion of PA into CDP-diacylglycerol. Fifth, CDP-diacylglycerol--glycerol-3-phosphate 3-phosphatidyltransferase synthesizes phosphatidylglycerophosphate (PGP). Sixth, phosphatidylglycerophosphatase and protein-tyrosine phosphatase dephosphorylates PGP to form phosphatidylglycerol (PG). Last, cardiolipin synthase catalyzes the synthesis of cardiolipin by transferring a phosphatidyl group from a second CDP-diacylglycerol to PG. It requires a divalent metal cation cofactor.

## References
PMID 16678169, PMID 21173190, PMID 22409430, PMID 16460752